Transport in an organism or community that the file does not name (part 2 of 2)
Subsystem of iSB1139 (Fxe/biomodels), a genome-scale metabolic model of an organism or community that the file does not name. It holds 318 reactions and 323 genes.
The model file names no subsystems; reactions are grouped by the subsystem or pathway that their identifiers have in BiGG, VMH, KEGG or MetaCyc, so a group may be only a fragment of its pathway.

reaction | equation | compartment | EC | gene rule | PMID
MERXN_25: D-methionine excretion | D-methionine [cytoplasm] -> D-methionine [external] | several | - | - | -
MIRXN_27: Mannose uptake | mannose [external] -> mannose [extracellular] | several | - | - | -
MTRXN_48: Mannitol/mannose ABC transporter | H2O [cytoplasm] + mannose [extracellular] + ATP [cytoplasm] -> mannose [cytoplasm] + phosphate [cytoplasm] + ADP [cytoplasm] | several | - | PFLU2742 and PFLU2743 and PFLU2744 and PFLU2745 | -
MIRXN_26: D-mannitol uptake | mannitol [external] -> mannitol [extracellular] | several | - | - | -
MTRXN_14: Mannitol ABC transporter | H2O [cytoplasm] + mannitol [extracellular] + ATP [cytoplasm] -> mannitol [cytoplasm] + phosphate [cytoplasm] + ADP [cytoplasm] | several | - | PFLU2742 and PFLU2743 and PFLU2744 and PFLU2745 | -
MERXN_24: D-mannitol excretion | mannitol [cytoplasm] -> mannitol [external] | several | - | - | -
MIRXN_25: D-malate uptake | D-malate [external] -> D-malate [extracellular] | several | - | - | -
MTRXN_46__MTRXN_54: citrate and C4-dicarboxylic acids transport protein (DAACS family)__DctA2; citrate and C4-dicarboxylic acids transport protein (DAACS family) | H+ [extracellular] + D-malate [extracellular] -> H+ [cytoplasm] + D-malate [cytoplasm] | several | - | PFLU4717 or PFLU3500 | -
MERXN_23: D-malate excretion | D-malate [cytoplasm] -> D-malate [external] | several | - | - | -
MIRXN_24: D-lactate uptake | D-lactate [external] -> D-lactate [extracellular] | several | - | - | -
MTRXN_44: glycolate/lactate permease | H+ [extracellular] + D-lactate [extracellular] -> H+ [cytoplasm] + D-lactate [cytoplasm] | several | - | PFLU5278 | -
MERXN_22: D-lactate excretion | D-lactate [cytoplasm] -> D-lactate [external] | several | - | - | -
MIRXN_23: D-glyceraldehyde uptake | glyceraldehyde [external] -> glyceraldehyde [extracellular] | several | - | - | -
MTRXN_43: glycerol uptake facilitator protein | glyceraldehyde [extracellular] -> glyceraldehyde [cytoplasm] | several | - | PFLU1143 | -
MERXN_21: D-glyceraldehyde excretion | glyceraldehyde [cytoplasm] -> glyceraldehyde [external] | several | - | - | -
MIRXN_22: Glucose uptake | beta-D-glucose [external] -> beta-D-glucose [extracellular] | several | - | - | -
MTRXN_42: D-glucose transport via ABC system | beta-D-glucose [extracellular] + ATP [cytoplasm] -> phosphate [cytoplasm] + beta-D-glucose [cytoplasm] + ADP [cytoplasm] | several | - | PFLU4842 and PFLU4843 and PFLU4844 and PFLU4845 and PFLU4846 | -
MTRXN_28: Glucose PTS, glucose-specific IIBC component | beta-D-glucose [extracellular] + a protein-Ntau-phospho-L-histidine [cytoplasm] -> a protein-histidine [cytoplasm] + beta-D-glucose-6-phosphate [cytoplasm] | several | - | PFLU5028 | -
ENZRXN3EM_5_ENZRXN3EM_856: Gcd; membrane-bound, PQQ-dependent glucose dehydrogenase__quinoprotein glucose dehydrogenase | ubiquinone-8 [cytoplasm] + beta-D-glucose [extracellular] -> gluconate [extracellular] + ubiquinol-8 [cytoplasm] | several | - | PFLU2304 or PFLU1086 | -
MIRXN_99: Methanesulfonate uptake | methanesulfonate [external] -> methanesulfonate [extracellular] | several | - | - | -
MTRXN_80: SSuABC; alkanesulfonate ABC transport | H2O [cytoplasm] + methanesulfonate [extracellular] + ATP [cytoplasm] -> phosphate [cytoplasm] + methanesulfonate [cytoplasm] + ADP [cytoplasm] | several | - | PFLU5854 and PFLU5855 and PFLU5857 | -
MIRXN_92: Hg uptake | Hg0 [external] -> Hg0 [extracellular] | several | - | - | -
ENZRXN3EM_4689: putative mercury uptake protein | Hg0 [extracellular] -> Hg0 [cytoplasm] | several | - | MERC | -
MERXN_69: Hg excretion | Hg0 [cytoplasm] -> Hg0 [external] | several | - | - | -
MIRXN_93: Ca2+ uptake | Ca2+ [external] -> Ca2+ [extracellular] | several | - | - | -
MIRXN_90: 3-phenylpropionate uptake | 3-phenylpropionate [external] -> 3-phenylpropionate [extracellular] | several | - | - | -
MTRXN_17__ENZRXN3EM_1038: MhpT; phenylpropionate transport__putative 3-phenylpropionate permease | H+ [extracellular] + 3-phenylpropionate [extracellular] -> H+ [cytoplasm] + 3-phenylpropionate [cytoplasm] | several | - | PFLU3303 or PFLU4337 | -
MERXN_67: 3-phenylpropionate excretion | 3-phenylpropionate [cytoplasm] -> 3-phenylpropionate [external] | several | - | - | -
MIRXN_91: D-glucarate uptake | D-glucarate [external] -> D-glucarate [extracellular] | several | - | - | -
ENZRXN3EM_1631: Glucarate permease | H+ [extracellular] + D-glucarate [extracellular] -> H+ [cytoplasm] + D-glucarate [cytoplasm] | several | - | PFLU0851 | -
MERXN_68: D-glucarate excretion | D-glucarate [cytoplasm] -> D-glucarate [external] | several | - | - | -
MIRXN_96: Zn2+ uptake | Zn2+ [external] -> Zn2+ [extracellular] | several | - | - | -
ENZRXN3EM_4728: Zn2+ ABC transporter | H2O [cytoplasm] + Zn2+ [extracellular] + ATP [cytoplasm] -> phosphate [cytoplasm] + Zn2+ [cytoplasm] + ADP [cytoplasm] | several | - | PFLU0076 and PFLU0073 and PFLU0074 | -
ENZRXN3EM_1170: zinc transport protein | H+ [cytoplasm] + Zn2+ [extracellular] -> H+ [extracellular] + Zn2+ [cytoplasm] | several | - | PFLU4616 | -
MIRXN_97: ethanesulfonate uptake | ethanesulfonate [external] -> ethanesulfonate [extracellular] | several | - | - | -
MTRXN_81: SSuABC; alkanesulfonate ABC transport | H2O [cytoplasm] + ethanesulfonate [extracellular] + ATP [cytoplasm] -> phosphate [cytoplasm] + ethanesulfonate [cytoplasm] + ADP [cytoplasm] | several | - | PFLU5854 and PFLU5855 and PFLU5857 | -
MIRXN_94: Heme uptake | protoheme IX [external] -> protoheme IX [extracellular] + ATP [cytoplasm] | several | - | - | -
ENZRXN3EM_4700: Heme ABC transporter | H2O [cytoplasm] + protoheme IX [extracellular] + ATP [cytoplasm] -> phosphate [cytoplasm] + protoheme IX [cytoplasm] + ADP [cytoplasm] | several | - | PFLU5228 and PFLU5227 and PFLU5229 | -
MERXN_70: Heme excretion | protoheme IX [cytoplasm] -> protoheme IX [external] | several | - | - | -
ENZRXN3EM_748: cytochrome C biogenesis ATP-binding export protein | H2O [cytoplasm] + protoheme IX [cytoplasm] + ATP [cytoplasm] -> phosphate [cytoplasm] + protoheme IX [extracellular] + ADP [cytoplasm] | several | - | PFLU1758 | -
MIRXN_95: Xanthine uptake | xanthine [external] -> xanthine [extracellular] | several | - | - | -
ENZRXN3EM_105_ENZRXN3EM_1641: Xanthine/uracil permeases family protein__putative purine transport-related permease | H+ [extracellular] + xanthine [extracellular] -> H+ [cytoplasm] + xanthine [cytoplasm] | several | - | PFLU4355 or PFLU0673 | -
MERXN_72: Xanthine excretion | xanthine [cytoplasm] -> xanthine [external] | several | - | - | -
ENZRXN3EM_108: putative calcium/proton antiporter membrane protein | 2 H+ [extracellular] + Ca2+ [cytoplasm] -> 2 H+ [cytoplasm] + Ca2+ [extracellular] | several | - | PFLU0668 | -
MERXN_26: Dodecanoate excretion | Dodecanoate (n-C12:0) [cytoplasm] -> Dodecanoate (n-C12:0) [external] | several | - | - | -
MIRXN_98: 2-hydroxyethanesulfonate uptake | 2-hydroxyethanesulfonate [external] -> 2-hydroxyethanesulfonate [extracellular] | several | - | - | -
MTRXN_82: SSuABC; alkanesulfonate ABC transport | H2O [cytoplasm] + 2-hydroxyethanesulfonate [extracellular] + ATP [cytoplasm] -> phosphate [cytoplasm] + 2-hydroxyethanesulfonate [cytoplasm] + ADP [cytoplasm] | several | - | PFLU5854 and PFLU5855 and PFLU5857 | -
MTRXN_59: H2O transport via diffusion (periplasm) | H2O [extracellular] -> H2O [cytoplasm] | several | - | - | -
MIRXN_56: L-leucine uptake | L-leucine [external] -> L-leucine [extracellular] | several | - | - | -
ENZRXN3EM_4709__ENZRXN3EM_103__ENZRXN3EM_77__ENZRXN3EM_4706__ENZRXN3EM_4708__MTRXN_67: Branched-chain LivI / Bra ABC transporter system__high-affinity branched-chain amino acid transport system__high-affinity branched-chain amino acid transport system__putative branched-chain amino acid ABC transport system__High-affinity branched-chain amino acid transporter__branched-chain amino acid transport system II carrier protein__Aap; general amino acid ABC transporter | H2O [cytoplasm] + L-leucine [extracellular] + ATP [cytoplasm] -> L-leucine [cytoplasm] + phosphate [cytoplasm] + ADP [cytoplasm] | several | - | (PFLU1346 and PFLU1342 and PFLU1343 and PFLU1344 and PFLU1345) or (PFLU0588 and PFLU0584 and PFLU0585 and PFLU0586 and PFLU0587) or (PFLU0554 and PFLU0553 and PFLU0551 and PFLU0552 and PFLU0555 and PFLU0556) or (PFLU3855 and PFLU3853 and PFLU3852 and PFLU3854 and PFLU3856) or (PFLU3423 and PFLU3421 and PFLU3420 and PFLU3422) or (PFLU1000 and PFLU1001 and PFLU1002 and PFLU1003) | -
MERXN_49: L-leucine excretion | L-leucine [cytoplasm] -> L-leucine [external] | several | - | - | -
ENZRXN3EM_147__ENZRXN3EM_336: High-affinity branched-chain amino acid transporter__branched-chain amino acid transport system II carrier protein | H+ [extracellular] + L-leucine [extracellular] -> H+ [cytoplasm] + L-leucine [cytoplasm] | several | - | PFLU2943 or PFLU1825 | -
MIRXN_57: L-lysine uptake | L-lysine [external] -> L-lysine [extracellular] | several | - | - | -
MTRXN_69: histidine/lysine ABC transport | H2O [cytoplasm] + L-lysine [extracellular] + ATP [cytoplasm] -> L-lysine [cytoplasm] + phosphate [cytoplasm] + ADP [cytoplasm] | several | - | PFLU4761 and PFLU4763 and PFLU4764 and PFLU4765 | -
MERXN_50: L-lysine excretion | L-lysine [cytoplasm] -> L-lysine [external] | several | - | - | -
MIRXN_54: L-isoleucine uptake | L-isoleucine [external] -> L-isoleucine [extracellular] | several | - | - | -
MTRXN_6__ENZRXN3EM_106__ENZRXN3EM_93__MTRXN_20__MTRXN_15__MTRXN_66: Branched-chain LivI / Bra ABC transporter system__high-affinity branched-chain amino acid transport system__high-affinity branched-chain amino acid transport system__putative branched-chain amino acid ABC transport system__putative branched-chain amino acid ABC transporter, periplasmic amino acid- binding protein__Aap; general amino acid ABC transporter | H2O [cytoplasm] + L-isoleucine [extracellular] + ATP [cytoplasm] -> L-isoleucine [cytoplasm] + phosphate [cytoplasm] + ADP [cytoplasm] | several | - | (PFLU1346 and PFLU1342 and PFLU1343 and PFLU1344 and PFLU1345) or (PFLU0588 and PFLU0584 and PFLU0585 and PFLU0586 and PFLU0587) or (PFLU0554 and PFLU0553 and PFLU0551 and PFLU0552 and PFLU0555 and PFLU0556) or (PFLU3855 and PFLU3853 and PFLU3852 and PFLU3854 and PFLU3856) or (PFLU3423 and PFLU3421 and PFLU3420 and PFLU3422) or (PFLU1000 and PFLU1001 and PFLU1002 and PFLU1003) | -
MERXN_47: L-isoleucine excretion | L-isoleucine [cytoplasm] -> L-isoleucine [external] | several | - | - | -
MTRXN_18__MTRXN_9: High-affinity branched-chain amino acid transporter__branched-chain amino acid transport system II carrier protein | H+ [extracellular] + L-isoleucine [extracellular] -> H+ [cytoplasm] + L-isoleucine [cytoplasm] | several | - | PFLU2943 or PFLU1825 | -
MIRXN_55: L-lactate uptake | L-lactate [external] -> L-lactate [extracellular] | several | - | - | -
MTRXN_45: glycolate/lactate permease | H+ [extracellular] + L-lactate [extracellular] -> H+ [cytoplasm] + L-lactate [cytoplasm] | several | - | PFLU5278 | -
MERXN_48: L-lactate excretion | L-lactate [cytoplasm] -> L-lactate [external] | several | - | - | -
MIRXN_52: L-glutamine uptake | L-glutamine [external] -> L-glutamine [extracellular] | several | - | - | -
ENZRXN3EM_59_MTRXN_1: putative glutamine ABC transporter__glutamate/glutamine ABC transport system | H2O [cytoplasm] + L-glutamine [extracellular] + ATP [cytoplasm] -> L-glutamine [cytoplasm] + phosphate [cytoplasm] + ADP [cytoplasm] | several | - | (PFLU3584 and PFLU3582 and PFLU3583) or (PFLU0229 and PFLU0227 and PFLU0228 and PFLU0230) | -
MERXN_45: L-glutamine excretion | L-glutamine [cytoplasm] -> L-glutamine [external] | several | - | - | -
ENZRXN3EM_184: glutamine high-affinity transport system | H+ [extracellular] + L-glutamine [extracellular] -> H+ [cytoplasm] + L-glutamine [cytoplasm] | several | - | PFLU2617 and PFLU2618 and PFLU2619 and PFLU2620 | -
MIRXN_53: L-histidine uptake | L-histidine [external] -> L-histidine [extracellular] | several | - | - | -
ENZRXN3EM_1446__ENZRXN3EM_1523__ENZRXN3EM_4702__ENZRXN3EM_4715__MTRXN_65: histidine ABC transport__Histidine ABC transporter__putative histidine ABC transport system, membrane protein__Histidine transport ABC__Aap; general amino acid ABC transporter | H2O [cytoplasm] + L-histidine [extracellular] + ATP [cytoplasm] -> L-histidine [cytoplasm] + phosphate [cytoplasm] + ADP [cytoplasm] | several | - | (PFLU4761 and PFLU4763 and PFLU4764 and PFLU4765) or (PFLU5633 and PFLU5634 and PFLU5635 and PFLU5636) or (PFLU0363 and PFLU0362 and PFLU0364 and PFLU0365 and PFLU0368) or (PFLU0314 and PFLU0313 and PFLU0311 and PFLU0312) or (PFLU1000 and PFLU1001 and PFLU1002 and PFLU1003) | -
MERXN_46: L-histidine excretion | L-histidine [cytoplasm] -> L-histidine [external] | several | - | - | -
MIRXN_50: L-cysteine uptake | L-cysteine [external] -> L-cysteine [extracellular] | several | - | - | -
MTRXN_4: L-/D-cysteine ABC transport | H2O [cytoplasm] + L-cysteine [extracellular] + ATP [cytoplasm] -> L-cysteine [cytoplasm] + phosphate [cytoplasm] + ADP [cytoplasm] | several | - | PFLU0246 and PFLU0245 and PFLU0244 | -
MERXN_43: L-cysteine excretion | L-cysteine [cytoplasm] -> L-cysteine [external] | several | - | - | -
MIRXN_51: L-glutamate uptake | L-glutamate [external] -> L-glutamate [extracellular] | several | - | - | -
ENZRXN3EM_1029__ENZRXN3EM_1671: putative proton glutamate symport protein__proton glutamate symport protein | H+ [extracellular] + L-glutamate [extracellular] -> H+ [cytoplasm] + L-glutamate [cytoplasm] | several | - | PFLU4294 or PFLU0093 | -
MERXN_44: L-glutamate excretion | L-glutamate [cytoplasm] -> L-glutamate [external] | several | - | - | -
ENZRXN3EM_6_ENZRXN3EM_4724__MTRXN_64: glutamate/glutamine ABC transport system__glutamate ABC transport system__Aap; general amino acid ABC transporter | H2O [cytoplasm] + L-glutamate [extracellular] + ATP [cytoplasm] -> L-glutamate [cytoplasm] + phosphate [cytoplasm] + ADP [cytoplasm] | several | - | (PFLU0229 and PFLU0227 and PFLU0228 and PFLU0230) or (PFLU1139 and PFLU1136 and PFLU1137 and PFLU1138) or (PFLU1000 and PFLU1001 and PFLU1002 and PFLU1003) | -
MIRXN_58: L-malate uptake | malate [external] -> malate [extracellular] | several | - | - | -
MTRXN_47__MTRXN_55: citrate and C4-dicarboxylic acids transport protein (DAACS family)__DctA2; citrate and C4-dicarboxylic acids transport protein (DAACS family) | 2 H+ [extracellular] + malate [extracellular] -> 2 H+ [cytoplasm] + malate [cytoplasm] | several | - | PFLU4717 or PFLU3500 | -
MERXN_51: L-malate excretion | malate [cytoplasm] -> malate [external] | several | - | - | -
MTRXN_11: Malate ABC transporter | H2O [cytoplasm] + malate [extracellular] + ATP [cytoplasm] -> malate [cytoplasm] + phosphate [cytoplasm] + ADP [cytoplasm] | several | - | PFLU1868 and PFLU1869 and PFLU1871 and PFLU1873 | -
MIRXN_59: L-methionine uptake | L-methionine [external] -> L-methionine [extracellular] | several | - | - | -
ENZRXN3EM_4716: MetI; methionine (L and D) transporter | H2O [cytoplasm] + L-methionine [extracellular] + ATP [cytoplasm] -> L-methionine [cytoplasm] + phosphate [cytoplasm] + ADP [cytoplasm] | several | - | PFLU0239 and PFLU0238 and PFLU0237 | -
MERXN_52: L-methionine excretion | L-methionine [cytoplasm] -> L-methionine [external] | several | - | - | -
MIRXN_60: L-phenylalanine uptake | L-phenylalanine [external] -> L-phenylalanine [extracellular] | several | - | - | -
MTRXN_27__MTRXN_31: aromatic amino acid transport protein__aromatic amino acid transport; AroP2 | H+ [extracellular] + L-phenylalanine [extracellular] -> H+ [cytoplasm] + L-phenylalanine [cytoplasm] | several | - | PFLU4870 or PFLU5197 | -
MERXN_53: L-phenylalanine excretion | L-phenylalanine [cytoplasm] -> L-phenylalanine [external] | several | - | - | -
MERXN_66: Tetradecanoate excretion | tetradecanoate (n-C14:0) [cytoplasm] -> tetradecanoate (n-C14:0) [external] | several | - | - | -
MERXN_61: Na+ excretion | Na+ [cytoplasm] -> Na+ [external] | several | - | - | -
MERXN_60: Homoserine excretion | homoserine [cytoplasm] -> homoserine [external] | several | - | - | -
GROWTH: Export of biomass | BIOMASS [cytoplasm] -> BIOMASS [external] | several | - | - | -
MTRXN_74: O2 transport in via diffusion | O2 [extracellular] -> O2 [cytoplasm] | several | - | - | -
ENZRXN3EM_139: cytochrome C biogenesis, heme exporter protein B | heme [cytoplasm] -> heme [extracellular] | several | - | PFLU1759 | -
MIRXN_12: CO2 uptake | CO2 [external] -> CO2 [extracellular] | several | - | - | -
MIRXN_13: Cobalt uptake | Co2+ [external] -> Co2+ [extracellular] | several | - | - | -
MTRXN_85: MgtE; cobalt transport in via permease (no H+) | Co2+ [extracellular] -> Co2+ [cytoplasm] | several | - | PFLU4745 | -
MTRXN_41: Czc complex; cobalt transport out via antiport | H+ [extracellular] + Co2+ [cytoplasm] -> H+ [cytoplasm] + Co2+ [extracellular] | several | - | PFLU0696 and PFLU0697 and PFLU0698 and PFLU0699 | -
MIRXN_10: Citrate uptake | citrate [external] -> citrate [extracellular] | several | - | - | -
ENZRXN3EM_1405__MTRXN_56__ENZRXN3EM_134__ENZRXN3EM_439: DctA; citrate and C4-dicarboxylic acids transport protein (DAACS family)__DctA2; citrate and C4-dicarboxylic acids transport protein (DAACS family)__citrate-proton symporter__putative citrate transporter | H+ [extracellular] + citrate [extracellular] -> H+ [cytoplasm] + citrate [cytoplasm] | several | - | PFLU4717 or PFLU3500 or PFLU1489 or (PFLU3061 and PFLU3062) | -
MIRXN_11: Cobalamin uptake | coenzyme B12 [external] -> coenzyme B12 [extracellular] | several | - | - | -
MTRXN_23: Cobalamin ABC tranporter | H2O [cytoplasm] + coenzyme B12 [extracellular] + ATP [cytoplasm] -> phosphate [cytoplasm] + ADP [cytoplasm] + coenzyme B12 [cytoplasm] | several | - | PFLU4219 and PFLU4220 and PFLU4221 | -
MIRXN_16: D-cysteine uptake | D-cysteine [external] -> D-cysteine [extracellular] | several | - | - | -
MTRXN_3: L-/D-cysteine ABC transport | H2O [cytoplasm] + D-cysteine [extracellular] + ATP [cytoplasm] -> phosphate [cytoplasm] + ADP [cytoplasm] + D-cysteine [cytoplasm] | several | - | PFLU0246 and PFLU0245 and PFLU0244 | -
MERXN_16: D-cysteine excretion | D-cysteine [cytoplasm] -> D-cysteine [external] | several | - | - | -
MIRXN_17: D-serine uptake | D-serine [external] -> D-serine [extracellular] | several | - | - | -
ENZRXN3EM_154__ENZRXN3EM_542: D-serine/D-alanine/glycine transporter__putative D-serine/D-alanine/glycine transporter | H+ [extracellular] + D-serine [extracellular] -> H+ [cytoplasm] + D-serine [cytoplasm] | several | - | PFLU2013 or PFLU3375 | -
MERXN_17: D-serine excretion | D-serine [cytoplasm] -> D-serine [external] | several | - | - | -
MIRXN_14: Cytosine uptake | cytosine [external] -> cytosine [extracellular] | several | - | - | -
ENZRXN3EM_159: CodB; cytosine permease | H+ [extracellular] + cytosine [extracellular] -> H+ [cytoplasm] + cytosine [cytoplasm] | several | - | PFLU2111 | -
MERXN_14: Cytosine excretion | cytosine [cytoplasm] -> cytosine [external] | several | - | - | -
MIRXN_15: D-alanine uptake | D-alanine [external] -> D-alanine [extracellular] | several | - | - | -
ENZRXN3EM_152__ENZRXN3EM_541: D-serine/D-alanine/glycine transporter__putative D-serine/D-alanine/glycine transporter | H+ [extracellular] + D-alanine [extracellular] -> H+ [cytoplasm] + D-alanine [cytoplasm] | several | - | PFLU2013 or PFLU3375 | -
MERXN_15: D-alanine excretion | D-alanine [cytoplasm] -> D-alanine [external] | several | - | - | -
MIRXN_74: Nicotinamide mononucleotide uptake | nicotinamide mononucleotide [external] -> nicotinamide mononucleotide [extracellular] | several | - | - | -
ENZRXN3EM_293: putative nicotinamide mononucleotide transporter | H+ [extracellular] + nicotinamide mononucleotide [extracellular] <-> H+ [cytoplasm] + nicotinamide mononucleotide [cytoplasm] | several | - | PFLU2807 | -
MERXN_62: Nicotinamide mononucleotide excretion | nicotinamide mononucleotide [cytoplasm] -> nicotinamide mononucleotide [external] | several | - | - | -
MIRXN_18: Decanoate uptake | Decanoate (n-C10:0) [external] -> Decanoate (n-C10:0) [extracellular] | several | - | - | -
MVRXN_17_MVRXN_177: fatty-acid-CoA ligase (decanoate transport via vectoral Co-A coupling)__fatty-acid-CoA ligase (decanoate transport via vectoral Co-A coupling) | H+ [extracellular] + ATP [cytoplasm] + CoA [cytoplasm] + Decanoate (n-C10:0) [extracellular] -> H+ [cytoplasm] + Decanoyl-CoA (n-C10:0CoA) [cytoplasm] + AMP [cytoplasm] + diphosphate [cytoplasm] | several | - | PFLU4829 or PFLU4830 | -
MIRXN_19: Fructose uptake | D-fructose [external] -> D-fructose [extracellular] | several | - | - | -
ENZRXN3EM_1578: Fructose PTS, fructose-specific IIBC component | a protein-Ntau-phospho-L-histidine [cytoplasm] + D-fructose [extracellular] -> fructose-1-phosphate [cytoplasm] + a protein-histidine [cytoplasm] | several | - | PFLU0806 and PFLU0804 | -
MIRXN_89: Uptake of uracil | uracil [external] -> uracil [extracellular] | several | - | - | -
ENZRXN3EM_1049__ENZRXN3EM_1630: Xanthine/uracil permeases family protein__uracil permease | H+ [extracellular] + uracil [extracellular] -> H+ [cytoplasm] + uracil [cytoplasm] | several | - | PFLU4355 or PFLU0898 | -
MIRXN_88: Trehalose uptake | trehalose [external] -> trehalose [extracellular] | several | - | - | -
ENZRXN3EM_3828: Transport of trehalose | trehalose [extracellular] + a protein-Ntau-phospho-L-histidine [cytoplasm] -> trehalose 6-phosphate [cytoplasm] + a protein-histidine [cytoplasm] | several | - | PFLU5040 | -
MIRXN_85: Taurine uptake | taurine [external] -> taurine [extracellular] | several | - | - | -
ENZRXN3EM_4727: Taurine ABC transporter | H2O [cytoplasm] + taurine [extracellular] + ATP [cytoplasm] -> phosphate [cytoplasm] + taurine [cytoplasm] + ADP [cytoplasm] | several | - | PFLU0255 and PFLU0254 and PFLU0253 | -
MERXN_65: Taurine excretion | taurine [cytoplasm] -> taurine [external] | several | - | - | -
MIRXN_84: Sulfate uptake | sulfate [external] -> sulfate [extracellular] | several | - | - | -
ENZRXN3EM_826: putative Sodium:sulfate symporter | 2 Na+ [extracellular] + sulfate [extracellular] -> 2 Na+ [cytoplasm] + sulfate [cytoplasm] | several | - | PFLU3956 and PFLU3957 and PFLU3958 and PFLU3959 | -
ENZRXN3EM_1508__MTRXN_29: putative putative integral membrane sulphate transporter__Sulfate permease | 2 H+ [extracellular] + sulfate [extracellular] -> 2 H+ [cytoplasm] + sulfate [cytoplasm] | several | - | PFLU5182 or PFLU5163 | -
ENZRXN3EM_142__ENZRXN3EM_27: sulfate ABC transport system__sulfate/thiosulfate ABC transport system | H2O [cytoplasm] + sulfate [extracellular] + ATP [cytoplasm] -> phosphate [cytoplasm] + sulfate [cytoplasm] + ADP [cytoplasm] | several | - | (PFLU1796 and PFLU1797 and PFLU1798) or (PFLU0190 and PFLU0187 and PFLU0188 and PFLU0189) | -
MIRXN_87: Thiosulfate uptake | thiosulfate [external] -> thiosulfate [extracellular] | several | - | - | -
ENZRXN3EM_1667__MTRXN_8: sulfate/thiosulfate ABC transport system__sulfate ABC transport system | H2O [cytoplasm] + thiosulfate [extracellular] + ATP [cytoplasm] -> phosphate [cytoplasm] + thiosulfate [cytoplasm] + ADP [cytoplasm] | several | - | (PFLU0190 and PFLU0187 and PFLU0188 and PFLU0189) or (PFLU1796 and PFLU1797 and PFLU1798) | -
MIRXN_86: Tetradecanoate uptake | tetradecanoate (n-C14:0) [external] -> tetradecanoate (n-C14:0) [extracellular] | several | - | - | -
MVRXN_173__MVRXN_179: fatty-acid-CoA ligase (tetradecanoate transport via vectoral Co-A coupling)__fatty-acid-CoA ligase (tetradecanoate transport via vectoral Co-A coupling) | H+ [extracellular] + tetradecanoate (n-C14:0) [extracellular] + ATP [cytoplasm] + CoA [cytoplasm] -> H+ [cytoplasm] + Tetradecanoyl-CoA (n-C14:0CoA) [cytoplasm] + AMP [cytoplasm] + diphosphate [cytoplasm] | several | - | PFLU4829 or PFLU4830 | -
MIRXN_81: Putrescine uptake | putrescine [external] -> putrescine [extracellular] | several | - | - | -
MTRXN_33__ENZRXN3EM_176__ENZRXN3EM_4696: Polyamine ABC transporter__putrescine ABC transporter, substrate-binding protein__Putrescine ABC transport system, PotFGHI | H2O [cytoplasm] + putrescine [extracellular] + ATP [cytoplasm] -> phosphate [cytoplasm] + putrescine [cytoplasm] + ADP [cytoplasm] | several | - | (PFLU5565 and PFLU5566 and PFLU5567 and PFLU5568) or PFLU2564 or (PFLU5845 and PFLU5844 and PFLU5841 and PFLU5842 and PFLU5843) | -
MIRXN_80: Phosphonate uptake | phosphonate [external] -> phosphonate [extracellular] | several | - | - | -
ENZRXN3EM_19: phosphonate ABC transporter | H2O [cytoplasm] + phosphonate [extracellular] + ATP [cytoplasm] -> phosphate [cytoplasm] + phosphonate [cytoplasm] + ADP [cytoplasm] | several | - | PFLU1779 and PFLU1778 and PFLU1777 and PFLU1785 and PFLU1786 | -
MIRXN_83: Succinate uptake | succinate [external] -> succinate [extracellular] | several | - | - | -
MTRXN_75__MTRXN_76: DctA; citrate and C4-dicarboxylic acids transport protein (DAACS family)__DctA2; citrate and C4-dicarboxylic acids transport protein (DAACS family) | 2 H+ [extracellular] + succinate [extracellular] -> 2 H+ [cytoplasm] + succinate [cytoplasm] | several | - | PFLU4717 or PFLU3500 | -
MTRXN_77: Succinate efflux; DctA | H+ [cytoplasm] + succinate [cytoplasm] -> H+ [extracellular] + succinate [extracellular] | several | - | PFLU4717 | -
MERXN_64: Succinate excretion | succinate [cytoplasm] -> succinate [external] | several | - | - | -
MIRXN_82: Spermidine uptake | spermidine [external] -> spermidine [extracellular] | several | - | - | -
MTRXN_32: Polyamine ABC transporter | H2O [cytoplasm] + spermidine [extracellular] + ATP [cytoplasm] -> phosphate [cytoplasm] + spermidine [cytoplasm] + ADP [cytoplasm] | several | - | PFLU5565 and PFLU5566 and PFLU5567 and PFLU5568 | -
MERXN_13: CO2 excretion | CO2 [cytoplasm] -> CO2 [external] | several | - | - | -
MERXN_18: Decanoate excretion | Decanoate (n-C10:0) [cytoplasm] -> Decanoate (n-C10:0) [external] | several | - | - | -
MTRXN_40: CO2 diffusion | CO2 [extracellular] <-> CO2 [cytoplasm] | several | - | - | -
ENZRXN3EM_178: ATP synthase (F0F1) | phosphate [cytoplasm] + 4 H+ involved in electron transport and ATP generation [extracellular] + ADP [cytoplasm] <-> H2O [cytoplasm] + 4 H+ involved in electron transport and ATP generation [cytoplasm] + ATP [cytoplasm] | several | - | PFLU6124 and PFLU6123 and PFLU6122 and PFLU6121 and PFLU6120 and PFLU6119 and PFLU6118 and PFLU6117 and PFLU6125 | -
ENZRXN3EM_535: NADH dehydrogenase | H+ [cytoplasm] + NADH [cytoplasm] + ubiquinone-8 [cytoplasm] + 2 H+ involved in electron transport and ATP generation [cytoplasm] -> NAD+ [cytoplasm] + ubiquinol-8 [cytoplasm] + 2 H+ involved in electron transport and ATP generation [extracellular] | several | - | PFLU3820 and PFLU3821 and PFLU3822 and PFLU3825 and PFLU3826 and PFLU3827 and PFLU3829 and PFLU3823 and PFLU3830 and PFLU3818 and PFLU3819 and PFLU3824 and PFLU3828 | -
ENZRXN3EM_1025__ENZRXN3EM_44_ENZRXN3EM_715: cytochrome C oxidase__cytochrome C oxidase__ cytochrome C oxidase | 0.5 O2 [cytoplasm] + 4 H+ involved in electron transport and ATP generation [cytoplasm] + 2 a reduced cytochrome c [cytoplasm] -> H2O [cytoplasm] + 4 H+ involved in electron transport and ATP generation [extracellular] + 2 an oxidized cytochrome c [cytoplasm] | several | - | (PFLU0058 and PFLU0060 and PFLU0061 and PFLU0059) or (PFLU4556 and PFLU4555 and PFLU4554 and PFLU4553) or (PFLU4561 and PFLU4558 and PFLU4559 and PFLU4560) | -
ENZRXN3EM_1445__ENZRXN3EM_3: CioAB; cyanide-insensitive cytochrome/quinol oxidase__cytochrome O / ubiqiuinol oxidase | 0.5 O2 [cytoplasm] + ubiquinol-8 [cytoplasm] + 2.5 H+ involved in electron transport and ATP generation [cytoplasm] -> H2O [cytoplasm] + ubiquinone-8 [cytoplasm] + 2.5 H+ involved in electron transport and ATP generation [extracellular] | several | - | (PFLU5345 and PFLU5346) or (PFLU5139 and PFLU5140 and PFLU5138 and PFLU5137 and PFLU5136) | -
ENZRXN3EM_1128: cytochrome D / ubiquinol oxidase | 0.5 O2 [cytoplasm] + ubiquinol-8 [cytoplasm] + 2 H+ involved in electron transport and ATP generation [cytoplasm] -> H2O [cytoplasm] + ubiquinone-8 [cytoplasm] + 2 H+ involved in electron transport and ATP generation [extracellular] | several | - | PFLU1901 and PFLU1900 | -